# D-Amino acid metabolism - Pandoraea sp. XJJ-1
KEGG pathway panx00470
Organism: Pandoraea sp. XJJ-1 (Prokaryotes > Bacteria > Betaproteobacteria > Pandoraea)
Genes are placed on KEGG's reference pathway by orthology. The organism may not use every step.
Only part of this genome's gene assignments is listed here.
Class: Metabolism > Metabolism of other amino acids

Reactions
  L-Alanine <=> D-Alanine (R00401, EC 5.1.1.1). Catalysed by alanine racemase: alr (OYT13_10045).
  D-Glutamate => UDP-N-acetylmuramoyl-L-alanyl-D-glutamate. ATP + UDP-N-acetylmuramoyl-L-alanine + D-Glutamate <=> ADP + Orthophosphate + UDP-N-acetylmuramoyl-L-alanyl-D-glutamate (R02783, EC 6.3.2.9). Catalysed by UDP-N-acetylmuramoylalanine--D-glutamate ligase: murD (OYT13_22175).
  L-Glutamate <=> D-Glutamate (R00260, EC 5.1.1.3). Catalysed by glutamate racemase: murI (OYT13_04235).
  LL-2,6-Diaminoheptanedioate <=> meso-2,6-Diaminoheptanedioate (R02735, EC 5.1.1.7). Catalysed by diaminopimelate epimerase: dapF (OYT13_00945).
  meso-2,6-Diaminoheptanedioate => L-Lysine. meso-2,6-Diaminoheptanedioate <=> L-Lysine + CO2 (R00451, EC 4.1.1.20). Catalysed by diaminopimelate decarboxylase: lysA (OYT13_23020).
